Aminobenzoate degradation in Clostridium botulinum (strain Langeland / NCTC 10281 / Type F)
Subsystem of Path2Models BMID000000140662, a genome-scale metabolic model of Clostridium botulinum (strain Langeland / NCTC 10281 / Type F). It holds 2 reactions and 4 genes.
The model assigns no subsystems; reactions are grouped by the KEGG pathway of their KEGG reaction, so a group may be only a fragment of its pathway. Arrows are two-way because the pipeline did not curate directions.

1. (S)-3-Hydroxybutanoyl-CoA hydro-lyase (MNXR1863_i), EC 4.2.1.-, 4.2.1.116, 4.2.1.17, 4.2.1.55
   H2O + crotonoyl-CoA(4-) ⇌ (S)-3-hydroxybutanoyl-CoA(4-)  (intracellular)
   Genes: CLI_3341 or MetaCyc_GJIE_3307_MONOMER

2. 3-hydroxy-5-oxohexanoyl-CoA:acetate CoA-transferase (MNXR60527_i), EC 2.8.3.-, 2.8.3.8
   acetate + 3-hydroxy-5- oxohexanoyl-CoA ⇌ acetyl-CoA(4-) + 3-hydroxy-5-oxohexanoate  (intracellular)
   Genes: CLI_2897 or CLI_2898

Genes: CLI_3341, MetaCyc_GJIE_3307_MONOMER, CLI_2897, CLI_2898